AGORA2 Pediococcus pentosaceus ATCC 25745: Purine catabolism
Organism: Pediococcus pentosaceus ATCC 25745
4 reactions and 10 genes.
Reactions are grouped by the subsystem they have in other AGORA2 strains.

1. 5aizc decarboxylase (5AIZCDC), EC 4.1.1.21
   5-amino-1-(5-phospho-D-ribosyl)imidazole-4-carboxylate + proton -> 5-amino-1-(5-phospho-D-ribosyl)imidazole + Carbon dioxide  (cytoplasm)
   Genes: ((g.647.peg.575 or g.647.peg.612) and g.647.peg.784) or g.647.peg.612 or g.647.peg.575 or g.647.peg.784
   MetaNetX MNXR81638

2. adenosine hydrolase (ADNUC), EC 3.2.2.8
   Adenosine + Water -> Adenine + D-ribose  (cytoplasm)
   Genes: g.647.peg.527 or g.647.peg.178 or g.647.peg.863 or g.647.peg.1101
   MetaNetX MNXR68287

3. Ureidoglycine aminohydrolase (URDGLYAH), EC 3.5.3.26
   Water + Ureidoglycine <-> Ammonium + (-)-Ureidoglycolate  (cytoplasm)
   Genes: g.647.peg.485 or g.647.peg.168
   MetaNetX MNXR84385

4. xanthine phosphoribosyltransferase (XPPT), EC 2.4.2.22, 2.4.2.8
   5-Phospho-alpha-D-ribose 1-diphosphate + Xanthine -> Diphosphate + Xanthosine 5-phosphate  (cytoplasm)
   Genes: 278197.12.1298.peg
   KEGG R02142; MetaNetX MNXR105243